Cardiolipin Biosynthesis CL(20:5(5Z,8Z,11Z,14Z,17Z)/18:2(9Z,12Z)/20:3(11Z,14Z,17Z)/22:5(7Z,10Z,13Z,16Z,19Z)) (SMP0704792)

Organism: Rattus norvegicus
Category: Metabolite Pathway / Metabolic

Description
Cardiolipin (CL) is an important component of the inner mitochondrial membrane where it constitutes about 20% of the total lipid composition. It is essential for the optimal function of numerous enzymes that are involved in mitochondrial energy metabolism (Wikipedia). Cardiolipin biosynthesis occurs mainly in the mitochondria, but there also exists an alternative synthesis route for CDP-diacylglycerol that takes place in the endoplasmic reticulum. This second route may supplement this pathway. All membrane-localized enzymes are coloured dark green in the image. First, dihydroxyacetone phosphate (or glycerone phosphate) from glycolysis is used by the cytosolic enzyme glycerol-3-phosphate dehydrogenase [NAD(+)] to synthesize sn-glycerol 3-phosphate. Second, the mitochondrial outer membrane enzyme glycerol-3-phosphate acyltransferase esterifies an acyl-group to the sn-1 position of sn-glycerol 3-phosphate to form 1-acyl-sn-glycerol 3-phosphate (lysophosphatidic acid or LPA). Third, the enzyme 1-acyl-sn-glycerol-3-phosphate acyltransferase converts LPA into phosphatidic acid (PA or 1,2-diacyl-sn-glycerol 3-phosphate) by esterifying an acyl-group to the sn-2 position of the glycerol backbone. PA is then transferred to the inner mitochondrial membrane to continue cardiolipin synthesis. Fourth, magnesium-dependent phosphatidate cytidylyltransferase catalyzes the conversion of PA into CDP-diacylglycerol. Fifth, CDP-diacylglycerol--glycerol-3-phosphate 3-phosphatidyltransferase synthesizes phosphatidylglycerophosphate (PGP). Sixth, phosphatidylglycerophosphatase and protein-tyrosine phosphatase dephosphorylates PGP to form phosphatidylglycerol (PG). Last, cardiolipin synthase catalyzes the synthesis of cardiolipin by transferring a phosphatidyl group from a second CDP-diacylglycerol to PG. It requires a divalent metal cation cofactor.

References
PMID 15057822, PMID 22673903, PMID 15489334, PMID 15632090